Pyruvate metabolism in Streptococcus gordonii str. Challis substr. CH1
Subsystem of Path2Models BMID000000141237, a genome-scale metabolic model of Streptococcus gordonii str. Challis substr. CH1. It holds 28 reactions and 29 genes.
The model assigns no subsystems; reactions are grouped by the KEGG pathway of their KEGG reaction, so a group may be only a fragment of its pathway. Arrows are two-way because the pipeline did not curate directions.

1. (R)-S-Lactoylglutathione methylglyoxal-lyase (isomerizing) (MNXR3231_i), EC 4.4.1.5
   methylglyoxal + glutathione ⇌ (R)-S-lactoylglutathionate(1-)  (intracellular)
   Genes: SGO_1035
   KEGG R02530

2. (R)-S-Lactoylglutathione hydrolase (MNXR2772_i), EC 3.1.2.6
   H(+) + (R)-lactate + glutathione ⇌ (R)-S-lactoylglutathionate(1-) + H2O  (intracellular)
   Genes: SGO_1438
   KEGG R01736

3. Acetyl-CoA:carbon-dioxide ligase (ADP-forming) (MNXR358_i), EC 6.4.1.2
   H(+) + malonyl-CoA(5-) + ADP + phosphate ⇌ acetyl-CoA(4-) + ATP + bicarbonate  (intracellular)
   Genes: SGO_1687 or SGO_1688 or SGO_1689 or SGO_1691
   KEGG R00742

4. acetyl-CoA:enzyme N6-(dihydrolipoyl)lysine S-acetyltransferase (MNXR15075_i), EC 2.3.1.12
   dihydrolipoylprotein + acetyl-CoA(4-) ⇌ CoA + [Dihydrolipoyllysine-residue acetyltransferase] S-acetyldihydrolipoyllysine  (intracellular)
   Genes: SGO_1131 or SGO_1130 or SGO_1132 or SGO_1133
   KEGG R02569

5. R03270 (MNXR59470_i), EC 1.2.4.1
   H(+) + [Dihydrolipoyllysine-residue acetyltransferase] S-acetyldihydrolipoyllysine + Thiamine diphosphate ⇌ 2-Hydroxyethyl-ThPP + Enzyme N6-(lipoyl)lysine  (intracellular)
   Genes: SGO_1132 or SGO_1133 or SGO_1130 or SGO_1131
   KEGG R03270

6. pyruvate:thiamin diphosphate acetaldehydetransferase (decarboxylating) (MNXR59103_i), EC 1.2.4.1, 2.2.1.6, 4.1.1.1
   H(+) + H(+) + pyruvate + Thiamine diphosphate ⇌ CO(2) + 2-Hydroxyethyl-ThPP  (intracellular)
   Genes: SGO_1132 or SGO_1133 or SGO_0526 or SGO_0527 or SGO_1130 or SGO_1131
   KEGG R00014

7. ATP:oxaloacetate carboxy-lyase (transphosphorylating;phosphoenolpyruvate-forming) (MNXR4383_i), EC 4.1.1.49
   CO(2) + ADP + phosphoenolpyruvate ⇌ ATP + oxaloacetate  (intracellular)
   Genes: SGO_1656 or SGO_0760
   KEGG R00341

8. phosphate:oxaloacetate carboxy-lyase (adding phosphate;phosphoenolpyruvate-forming) (MNXR4381_i), EC 4.1.1.31
   H(+) + oxaloacetate + phosphate ⇌ CO(2) + H2O + phosphoenolpyruvate  (intracellular)
   Genes: SGO_0760 or SGO_1656
   KEGG R00345

9. (S)-malate:NAD+ oxidoreductase (decarboxylating) (MNXR3470_i), EC 1.1.1.38, 1.1.1.39, 1.1.1.40, 4.1.1.3
   NAD(+) + (S)-malate ⇌ NADH(2-) + CO(2) + pyruvate  (intracellular)
   Genes: SGO_0372
   KEGG R00214

10. Pyruvate:oxygen 2-oxidoreductase (phosphorylating) (MNXR4372_i), EC 1.2.3.3
   H(+) + pyruvate + dioxygen + phosphate ⇌ CO(2) + hydrogen peroxide + acetyl phosphate(2-)  (intracellular)
   Genes: SGO_0292
   KEGG R00207

11. acetyl-CoA:phosphate acetyltransferase (MNXR4502_i), EC 2.3.1.8
   CoA + acetyl phosphate(2-) ⇌ acetyl-CoA(4-) + phosphate  (intracellular)
   Genes: SGO_1219
   KEGG R00230

12. acetyl-CoA:3-methyl-2-oxobutanoate C-acetyltransferase (thioester-hydrolysing, carboxymethyl-forming) (MNXR3135_i), EC 2.3.3.13, 4.1.3.12
   H2O + acetyl-CoA(4-) + 3-methyl-2-oxobutanoate ⇌ H(+) + CoA + (2S)-2-isopropylmalate(2-)  (intracellular)
   Genes: SGO_0906
   KEGG R01213

13. acetaldehyde:NAD+ oxidoreductase (CoA-acetylating) (MNXR353_i), EC 1.2.1.10
   H(+) + NADH(2-) + acetyl-CoA(4-) ⇌ CoA + acetaldehyde + NAD(+)  (intracellular)
   Genes: SGO_0113
   KEGG R00228

14. (S)-Lactate:NAD+ oxidoreductase (MNXR3215_i), EC 1.1.1.27
   H(+) + NADH(2-) + pyruvate ⇌ (S)-lactate + NAD(+)  (intracellular)
   Genes: SGO_1232 or SGO_1369
   KEGG R00703

15. (S)-Lactate:ferricytochrome-c 2-oxidoreductase (MNXR3190_i), EC 1.1.2.3
   2 H(+) + pyruvate + 2 ferrocytochrome c ⇌ (S)-lactate + 2 ferricytochrome c  (intracellular)
   Genes: SGO_1232 or SGO_1369
   KEGG R00196

16. (S)-Lactate:oxaloacetate oxidoreductase (MNXR6946_i), EC 1.1.99.7
   pyruvate + (S)-malate ⇌ (S)-lactate + oxaloacetate  (intracellular)
   Genes: SGO_1232 or SGO_1369
   KEGG R01447

17. GTP:oxaloacetate carboxy-lyase (adding GTP;phosphoenolpyruvate-forming) (MNXR55831_i), EC 4.1.1.32
   H(+) + oxaloacetate + GTP ⇌ CO(2) + GDP(2-) + phosphoenolpyruvate  (intracellular)
   Genes: SGO_0760 or SGO_1656
   KEGG R00431

18. pyruvate:ferredoxin 2-oxidoreductase (CoA-acetylating) (MNXR56605_i), EC 1.2.7.-, 1.2.7.1
   H(+) + CO(2) + reduced ferredoxin + acetyl-CoA(4-) ⇌ CoA + oxidized ferredoxin + pyruvate  (intracellular)
   Genes: SGO_0247 or SGO_1130 or SGO_1131 or SGO_1132 or SGO_1133 or SGO_1788
   KEGG R01196

19. ATP:pyruvate 2-O-phosphotransferase (MNXR4545_i), EC 2.7.1.40
   pyruvate + ATP ⇌ H(+) + ADP + phosphoenolpyruvate  (intracellular)
   Genes: SGO_1339 or SGO_0936 or SGO_0940
   KEGG R00200

20. ATP:pyruvate,phosphate phosphotransferase (MNXR4389_i), EC 2.7.9.1
   pyruvate + ATP + phosphate ⇌ H(+) + diphosphate(3-) + AMP + phosphoenolpyruvate  (intracellular)
   Genes: SGO_0810
   KEGG R00206

21. ATP:pyruvate,water phosphotransferase (MNXR4414_i), EC 2.7.9.2
   H2O + pyruvate + ATP ⇌ 2 H(+) + AMP + phosphoenolpyruvate + phosphate  (intracellular)
   Genes: SGO_0936 or SGO_0940 or SGO_1339
   KEGG R00199

22. NTP:pyruvate O2-phosphotransferase (MNXR15015_i), EC 2.7.1.40
   pyruvate + ribonucleoside triphosphate ⇌ ribonucleoside diphosphate + phosphoenolpyruvate  (intracellular)
   Genes: SGO_1339 or SGO_0936 or SGO_0940
   KEGG R02320

23. ITP:oxaloacetate carboxy-lyase (adding ITP; phosphoenolpyruvate-forming) (MNXR57656_i), EC 4.1.1.32, 4.1.1.49
   H(+) + CO(2) + phosphoenolpyruvate + IDP ⇌ ITP(3-) + oxaloacetate  (intracellular)
   Genes: SGO_0760 or SGO_1656
   KEGG R00726

24. diphosphate:acetate phosphotransferase (MNXR8294_i), EC 2.7.2.12
   acetyl phosphate(2-) + phosphate ⇌ diphosphate(3-) + acetate  (intracellular)
   Genes: SGO_1916
   KEGG R00320

25. ATP:acetate phosphotransferase (MNXR390_i), EC 2.7.2.1, 2.7.2.15
   acetyl phosphate(2-) + ADP ⇌ acetate + ATP  (intracellular)
   Genes: SGO_1916
   KEGG R00315

26. Acetyl phosphate phosphohydrolase (MNXR461_i), EC 3.6.1.7
   H2O + acetyl phosphate(2-) ⇌ H(+) + acetate + phosphate  (intracellular)
   Genes: SGO_0522
   KEGG R00317

27. Acetyl-CoA:formate C-acetyltransferase (MNXR4175_i), EC 1.97.1.4, 2.3.1.54
   CoA + pyruvate ⇌ acetyl-CoA(4-) + formate  (intracellular)
   Genes: SGO_0247 or SGO_1788 or SGO_1130 or SGO_1131 or SGO_1132 or SGO_1133
   KEGG R00212

28. enzyme N6-(dihydrolipoyl)lysine:NAD+ oxidoreductase (MNXR60456_i), EC 1.8.1.4
   H(+) + NADH(2-) + Enzyme N6-(lipoyl)lysine ⇌ dihydrolipoylprotein + NAD(+)  (intracellular)
   Genes: SGO_1130 or SGO_1131 or SGO_1132 or SGO_1133
   KEGG R07618

Genes: SGO_1132, SGO_1133, SGO_0526, SGO_0527, SGO_1130, SGO_1131, SGO_1232, SGO_1369, SGO_1339, SGO_0936, SGO_0940, SGO_1656, SGO_0760, SGO_0906, SGO_0113, SGO_1219, SGO_1916, SGO_0810, SGO_1035, SGO_1438, SGO_0372, SGO_0247, SGO_1788, SGO_0292, SGO_1687, SGO_1688, SGO_1689, SGO_1691, SGO_0522